Organism: Mus musculus
Category: Metabolic

## Summary
A triglyceride (TG, triacylglycerol, TAG, or triacylglyceride) is an ester derived from glycerol and three fatty acids. Triglycerides are the main constituents of body fat in humans and other animals, as well as vegetable fat. They are also present in the blood to enable the bidirectional transference of adipose fat and blood glucose from the liver, and are a major component of human skin oils (Wikipedia). De novo biosynthesis of triglycerides is also known as the phosphatidic acid pathway, and it is mainly associated with the liver and adipose tissue. All membrane-localized enzymes are coloured dark green in the image. First, dihydroxyacetone phosphate (or glycerone phosphate) from glycolysis is used by the cytosolic enzyme glycerol-3-phosphate dehydrogenase [NAD(+)] to synthesize sn-glycerol 3-phosphate. Second, the mitochondrial outer membrane enzyme glycerol-3-phosphate acyltransferase esterifies an acyl-group to the sn-1 position of sn-glycerol 3-phosphate to form 1-acyl-sn-glycerol 3-phosphate (lysophosphatidic acid or LPA). The next three steps are localized to the endoplasmic reticulum membrane. The enzyme 1-acyl-sn-glycerol-3-phosphate acyltransferase converts LPA into phosphatidic acid (1,2-diacyl-sn-glycerol 3-phosphate) by esterifying an acyl-group to the sn-2 position of the glycerol backbone. Next, magnesium-dependent phosphatidate phosphatase catalyzes the conversion of phosphatidic acid into diacylglycerol. Last, the enzyme diacylglycerol O-acyltransferase synthesizes triacylglycerol from diacylglycerol and a fatty acyl-CoA.

## Steps
1. NADH + Dihydroxyacetone phosphate + Hydrogen Ion => NAD + Glycerol 3-phosphate; enzyme: Glycerol-3-phosphate dehydrogenase [NAD(+)], cytoplasmic (Gpd1)
2. Decanoyl-CoA + Glycerol 3-phosphate => Coenzyme A + LPA(10:0/0:0); enzyme: Glycerol-3-phosphate acyltransferase 1, mitochondrial (Gpam)
3. Transport: LPA(10:0/0:0) [Mitochondrial Outer Membrane] => LPA(10:0/0:0) [Endoplasmic Reticulum Membrane]
4. Anteisoheptadecanoyl-CoA + LPA(10:0/0:0) => Coenzyme A + PA(10:0/a-17:0); enzyme: 1-acyl-sn-glycerol-3-phosphate acyltransferase beta (Agpat2)
5. PA(10:0/a-17:0) + Water => DG(10:0/a-17:0/0:0) + Phosphate; enzyme: Phosphatidate phosphatase LPIN1 (Lpin1)
6. Isopentadecanoyl-CoA + DG(10:0/a-17:0/0:0) => Coenzyme A + TG(10:0/a-17:0/i-15:0); enzyme: Diacylglycerol O-acyltransferase 1 (Dgat1)

## Linked pathways
Glycolysis via Dihydroxyacetone phosphate

## Proteins
Diacylglycerol O-acyltransferase 1 (Dgat1, Q9Z2A7); Glycerol-3-phosphate acyltransferase 1, mitochondrial (Gpam, Q61586); Phosphatidate phosphatase LPIN1 (Lpin1, Q91ZP3); 1-acyl-sn-glycerol-3-phosphate acyltransferase beta (Agpat2, Q8K3K7); Glycerol-3-phosphate dehydrogenase [NAD(+)], cytoplasmic (Gpd1, P13707)

## Metabolites
Anteisoheptadecanoyl-CoA; Coenzyme A; DG(10:0/a-17:0/0:0); Decanoyl-CoA; Dihydroxyacetone phosphate; Glycerol 3-phosphate; Hydrogen Ion; Isopentadecanoyl-CoA; LPA(10:0/0:0); NAD; NADH; PA(10:0/a-17:0); Phosphate; TG(10:0/a-17:0/i-15:0); Water

Pathway: De Novo Triacylglycerol Biosynthesis TG(10:0/a-17:0/i-15:0) (SMP0101500, PW102540)